Model Exported from COBRA Toolbox (emilpaulitz/PCM): Vitamin B6 metabolism
Organism: an organism or community that the file does not name
9 reactions and 3 genes.

reaction | equation | compartment | EC | gene rule | PMID
pyridoxamine-5'-phosphate:oxygen oxidoreductase (deaminating) | H2O, water + O2, oxygen + H+, proton + Pyridoxamine phosphate → Ammonia + Hydrogen peroxide + Pyridoxal phosphate | chloroplast | 1.4.3.5 | At5g49970 | -
pyridoxal-5'-phosphate phosphohydrolase | H2O, water + Pyridoxal phosphate ⇌ Orthophosphate + 2 H+, proton + Pyridoxal | chloroplast | 3.1.3.74 | At2g33255 | -
pyridoxine:NADP+ 4-oxidoreductase | Nicotinamide adenine dinucleotide phosphate + Pyridoxine ⇌ Nicotinamide adenine dinucleotide phosphate - reduced + H+, proton + Pyridoxal | chloroplast | 1.1.1.65 | At5g53580 | -
ATP:pyridoxal 5'-phosphotransferase | Adenosine 5-triphosphate + H+, proton + Pyridoxal → Adenosine 5-diphosphate + Pyridoxal phosphate | chloroplast | 2.7.1.35 | - | -
ATP:pyridoxine 5'-phosphotransferase | Adenosine 5-triphosphate + H+, proton + Pyridoxine → Adenosine 5-diphosphate + Pyridoxine phosphate | chloroplast | 2.7.1.35 | - | -
pyridoxine 5'-phosphate:oxygen oxidoreductase | O2, oxygen + Pyridoxine phosphate → Hydrogen peroxide + Pyridoxal phosphate | chloroplast | 1.4.3.5 | At5g49970 | -
pyridoxine-5'-phosphate phosphohydrolase | H2O, water + Pyridoxine phosphate → Orthophosphate + 2 H+, proton + Pyridoxine | chloroplast | 3.1.3.74 | - | -
ATP:pyridoxal 5'-phosphotransferase | Adenosine 5-triphosphate + H+, proton + Pyridoxamine → Adenosine 5-diphosphate + Pyridoxamine phosphate | chloroplast | 2.7.1.35 | - | -
pyridoxamine:oxygen oxidoreductase (deaminating) | H2O, water + O2, oxygen + H+, proton + Pyridoxamine ⇌ Ammonia + Hydrogen peroxide + Pyridoxal | chloroplast | 1.4.3.5 | At5g49970 | -

Genes: At5g49970, At5g53580, At2g33255